A KEGG organism pathway
Organism: Aeromonas simiae (Prokaryotes > Bacteria > other Gammaproteobacteria > Aeromonas) (part 6 of 9)
Derived from the reference map by orthology, which does not show that the pathway is active here.

Reaction sequence 89 (genes listed for only part of it)
3) Guanine <=> Xanthine. Reaction R01676. No gene is listed for this step.
4) Xanthine <=> Urate. Reaction R02103 or R02107. No gene is listed for this step.

Reaction sequence 90 (genes listed for only part of it)
1) Sedoheptulose 7-phosphate <=> D-glycero-alpha-D-manno-Heptose 7-phosphate (R09769, EC 5.3.1.28). Catalysed by D-sedoheptulose 7-phosphate isomerase: lpcA.
2) D-glycero-alpha-D-manno-Heptose 7-phosphate <=> D-glycero-alpha-D-manno-Heptose 1,7-bisphosphate. Reaction R09770. No gene is listed for this step.
3) D-glycero-alpha-D-manno-Heptose 1,7-bisphosphate <=> D-glycero-alpha-D-manno-Heptose 1-phosphate. D-glycero-alpha-D-manno-Heptose 1,7-bisphosphate + H2O <=> D-glycero-alpha-D-manno-Heptose 1-phosphate + Orthophosphate (R09771, EC 3.1.3.83). Catalysed by D-glycero-D-manno-heptose 1,7-bisphosphate phosphatase: gmhB.
4) D-glycero-alpha-D-manno-Heptose 1-phosphate <=> GDP-D-glycero-alpha-D-manno-heptose. Reaction R09772. No gene is listed for this step.

Further reactions
* 3-Oxopropanoate <=> 3-Hydroxypropanoate. 3-Hydroxypropanoate + NADP+ <=> 3-Oxopropanoate + NADPH + H+ (R09289, EC 1.1.1.-). Catalysed by 3-hydroxy acid dehydrogenase / malonic semialdehyde reductase: FE240_00560.
* 3-Hydroxypropionyl-CoA <=> Propenoyl-CoA. 3-Hydroxypropionyl-CoA <=> Propenoyl-CoA + H2O (R03045, EC 4.2.1.17). Catalysed by 3-hydroxyacyl-CoA dehydrogenase / enoyl-CoA hydratase / 3-hydroxybutyryl-CoA epimerase: fadJ; 3-hydroxyacyl-CoA dehydrogenase / enoyl-CoA hydratase / 3-hydroxybutyryl-CoA epimerase / enoyl-CoA isomerase: fadB.
* Propenoyl-CoA <=> Propanoyl-CoA. Propanoyl-CoA + NADP+ <=> Propenoyl-CoA + NADPH + H+ (R00919, EC 1.3.1.-). Catalysed by acrylyl-CoA reductase (NADPH): FE240_07055.
* 3-Oxo-OPC8-CoA <=> OPC6-CoA. OPC6-CoA + Acetyl-CoA <=> CoA + 3-Oxo-OPC8-CoA (R07891, EC 2.3.1.16). Catalysed by acetyl-CoA acyltransferase: fadI, fadA.
* 3-Oxo-OPC6-CoA <=> OPC4-CoA. OPC4-CoA + Acetyl-CoA <=> CoA + 3-Oxo-OPC6-CoA (R07895, EC 2.3.1.16). Catalysed by acetyl-CoA acyltransferase: fadI, fadA.
* 3-Oxo-OPC4-CoA <=> (+)-7-Isojasmonic acid CoA. (+)-7-Isojasmonic acid CoA + Acetyl-CoA <=> CoA + 3-Oxo-OPC4-CoA (R07899, EC 2.3.1.16). Catalysed by acetyl-CoA acyltransferase: fadI, fadA.
* 2-Oxoglutarate <=> L-Glutamate. L-Glutamate + NADP+ + H2O <=> 2-Oxoglutarate + Ammonia + NADPH + H+ (R00248, EC 1.4.1.13, 1.4.1.4). Catalysed by glutamate dehydrogenase (NADP+): FE240_09480; glutamate synthase (NADPH) large chain: gltB (FE240_10825); glutamate synthase (NADPH) small chain: FE240_10830.
* 5'-Methylthioadenosine <=> 5-Methylthio-D-ribose. 5'-Methylthioadenosine + H2O <=> Adenine + 5-Methylthio-D-ribose (R01401, EC 3.2.2.9). Catalysed by adenosylhomocysteine nucleosidase: mtnN.
* 5'-Methylthioadenosine <=> S-Methyl-5-thio-D-ribose 1-phosphate. 5'-Methylthioadenosine + Orthophosphate <=> Adenine + S-Methyl-5-thio-D-ribose 1-phosphate (R01402, EC 2.4.2.28). Catalysed by purine-nucleoside/S-methyl-5'-thioadenosine phosphorylase / adenosine deaminase: pgeF.
* 4-Methylthio-2-oxobutanoic acid <=> L-Methionine. 4-Methylthio-2-oxobutanoic acid + L-Glutamate <=> L-Methionine + 2-Oxoglutarate (R07396, EC 2.6.1.57). Catalysed by aromatic-amino-acid transaminase: FE240_16210.
* trans-Anhydromevalonate 5-phosphate <=> Isopentenyl phosphate. trans-Anhydromevalonate 5-phosphate <=> Isopentenyl phosphate + CO2 (R12895, EC 4.1.1.126). Catalysed by flavin prenyltransferase: FE240_04675.
* (5S,6S)-6-Amino-5-hydroxycyclohexa-1,3-diene-1-carboxylate <=> (1R,6S)-6-Amino-5-oxocyclohex-2-ene-1-carboxylate (R09707, EC 5.3.3.17). Catalysed by trans-2,3-dihydro-3-hydroxyanthranilate isomerase: FE240_00810.
* 5-Aminopentanoate <=> 5-Oxopentanoate. 5-Aminopentanoate + 2-Oxoglutarate <=> 5-Oxopentanoate + L-Glutamate (R02274, EC 2.6.1.48). Catalysed by 4-aminobutyrate aminotransferase / (S)-3-amino-2-methylpropionate transaminase / 5-aminovalerate transaminase: gabT.
* 5-Oxopentanoate <=> Glutarate. 5-Oxopentanoate + NAD+ + H2O <=> Glutarate + NADH + H+ (R02401, EC 1.2.1.20). Catalysed by succinate-semialdehyde dehydrogenase / glutarate-semialdehyde dehydrogenase: FE240_03985.
* L-Lysine <=> D-Lysine (R00460, EC 5.1.1.10). Catalysed by amino-acid racemase: FE240_03020; amino-acid racemase: alr (FE240_11355).
* L-2-Aminoadipate <=> 2-Oxoadipate. L-2-Aminoadipate + 2-Oxoglutarate <=> 2-Oxoadipate + L-Glutamate (R01939, EC 2.6.1.39). Catalysed by 2-aminoadipate transaminase: FE240_01205.
* (R)-2-Hydroxyglutarate <=> 2-Oxoglutarate (R13036, EC 1.1.-.-). Catalysed by (R)-2-hydroxyglutarate dehydrogenase: FE240_09665.
* alpha-D-Glucose 6-phosphate <=> beta-D-Glucose 6-phosphate (R02739, EC 5.1.3.15, 5.3.1.9). Catalysed by glucose-6-phosphate 1-epimerase: FE240_03690; glucose-6-phosphate isomerase: FE240_00390.
* 2-Phosphoglycolate <=> Glycolate. 2-Phosphoglycolate + H2O <=> Glycolate + Orthophosphate (R01334, EC 3.1.3.18). Catalysed by phosphoglycolate phosphatase: FE240_02325, FE240_08125.
* Glyoxylate + L-Glutamate <=> 2-Oxoglutarate + Glycine. Glycine + 2-Oxoglutarate <=> Glyoxylate + L-Glutamate (R00372, EC 2.6.1.-). Catalysed by 2-aminoadipate transaminase: FE240_01205.
* Glyoxylate <=> Glycine. L-Alanine + Glyoxylate <=> Pyruvate + Glycine (R00369, EC 2.6.1.-). Catalysed by 2-aminoadipate transaminase: FE240_01205.
* Uridine <=> alpha-D-Ribose 1-phosphate. Uridine + Orthophosphate <=> Uracil + alpha-D-Ribose 1-phosphate (R01876, EC 2.4.2.2, 2.4.2.3). Catalysed by uridine phosphorylase: FE240_04980; purine/pyrimidine-nucleoside phosphorylase: FE240_08460.
* Cob(II)yrinate a,c diamide <=> Adenosyl cobyrinate a,c diamide. 2 ATP + 2 Cob(II)yrinate a,c diamide + [Reduced NADPH---hemoprotein reductase] <=> 2 Triphosphate + 2 Adenosyl cobyrinate a,c diamide + [Oxidized NADPH---hemoprotein reductase] (R12184, EC 2.5.1.17). Catalysed by cob(I)alamin adenosyltransferase: FE240_10560, FE240_17400.
* Adenosyl cobyrinate hexaamide <=> Adenosyl cobinamide. ATP + Adenosyl cobyrinate hexaamide + (R)-1-Aminopropan-2-ol <=> ADP + Orthophosphate + Adenosyl cobinamide (R07302, EC 6.3.1.10). Catalysed by adenosylcobinamide-phosphate synthase: FE240_10855.
* Adenosyl cobyrinate hexaamide <=> Adenosyl cobinamide phosphate. Adenosyl cobyrinate hexaamide + D-1-Aminopropan-2-ol O-phosphate + ATP <=> Adenosyl cobinamide phosphate + ADP + Orthophosphate (R06529, EC 6.3.1.10). Catalysed by adenosylcobinamide-phosphate synthase: FE240_10855.
* 5-Carboxy-2-pentenoyl-CoA <=> (3S)-3-Hydroxyadipyl-CoA. 5-Carboxy-2-pentenoyl-CoA + H2O <=> (3S)-3-Hydroxyadipyl-CoA (R06942, EC 4.2.1.17). Catalysed by 3-hydroxyacyl-CoA dehydrogenase / enoyl-CoA hydratase / 3-hydroxybutyryl-CoA epimerase: fadJ; 3-hydroxyacyl-CoA dehydrogenase / enoyl-CoA hydratase / 3-hydroxybutyryl-CoA epimerase / enoyl-CoA isomerase: fadB.
* (3S)-3-Hydroxyadipyl-CoA <=> 3-Oxoadipyl-CoA. (3S)-3-Hydroxyadipyl-CoA + NAD+ <=> 3-Oxoadipyl-CoA + NADH + H+ (R06941, EC 1.1.1.35). Catalysed by 3-hydroxyacyl-CoA dehydrogenase / enoyl-CoA hydratase / 3-hydroxybutyryl-CoA epimerase: fadJ; 3-hydroxyacyl-CoA dehydrogenase / enoyl-CoA hydratase / 3-hydroxybutyryl-CoA epimerase / enoyl-CoA isomerase: fadB.
* 3-Oxoadipyl-CoA <=> Succinyl-CoA. Succinyl-CoA + Acetyl-CoA <=> CoA + 3-Oxoadipyl-CoA (R00829, EC 2.3.1.16). Catalysed by acetyl-CoA acyltransferase: fadI, fadA.
* Coproporphyrin III <=> Fe-coproporphyrin III. Fe-coproporphyrin III + 2 H+ <=> Coproporphyrin III + Fe2+ (R11329, EC 4.99.1.9). Catalysed by protoporphyrin/coproporphyrin ferrochelatase: FE240_10385.
* Oxaloacetate <=> L-Aspartate. L-Aspartate + 2-Oxoglutarate <=> Oxaloacetate + L-Glutamate (R00355, EC 2.6.1.1). Catalysed by aspartate aminotransferase: FE240_06220.
* Pyruvate <=> L-Alanine. L-Alanine + 2-Oxoglutarate <=> Pyruvate + L-Glutamate (R00258, EC 2.6.1.2). Catalysed by alanine-synthesizing transaminase: FE240_05435.
* N-Acetyl-L-citrulline <=> L-Citrulline. N-Acetyl-L-citrulline + H2O <=> Acetate + L-Citrulline (R09107, EC 3.5.1.16). Catalysed by acetylornithine deacetylase: argE.
* Anthraniloyl-CoA <=> 2-Methylquinolin-4-ol. Anthraniloyl-CoA + 2 Malonyl-CoA <=> 2-Methylquinolin-4-ol + 3 CO2 + 3 CoA (R12049, EC 2.3.1.-). Catalysed by acyl carrier protein: acpP (FE240_08165).
* Indoleglycerol phosphate <=> Indole. Indoleglycerol phosphate <=> Indole + D-Glyceraldehyde 3-phosphate (R02340, EC 4.2.1.20). Catalysed by tryptophan synthase alpha chain: trpA; tryptophan synthase beta chain: trpB.
* Acetate <=> Acetyl-CoA. ATP + Acetate + CoA <=> AMP + Diphosphate + Acetyl-CoA (R00235, EC 6.2.1.1). Catalysed by acetyl-CoA synthetase: acs (FE240_04140).
* 2-Aminomuconate semialdehyde <=> 2-Aminomuconate. 2-Aminomuconate semialdehyde + NAD+ + H2O <=> 2-Aminomuconate + H+ + NADH (R03889, EC 1.2.1.32). Catalysed by aminomuconate-semialdehyde/2-hydroxymuconate-6-semialdehyde dehydrogenase: FE240_03495.
* 5,10-Methylenetetrahydrofolate <=> 5-Methyltetrahydrofolate. 5-Methyltetrahydrofolate + NAD+ <=> 5,10-Methylenetetrahydrofolate + NADH + H+ (R07168, EC 1.5.1.54). Catalysed by methylenetetrahydrofolate reductase (NADH): metF (FE240_15805).
* L-Lysine <=> Cadaverine. L-Lysine <=> Cadaverine + CO2 (R00462, EC 4.1.1.18). Catalysed by lysine decarboxylase: cadA (FE240_11630).
* Thiamin monophosphate <=> Thiamine. Thiamin monophosphate + H2O <=> Thiamine + Orthophosphate (R02135, EC 3.1.3.1, 3.1.3.100). Catalysed by alkaline phosphatase: FE240_09595, FE240_09600; ribosome biogenesis GTPase / thiamine phosphate phosphatase: rsgA (FE240_01290).
* UDP-N-acetyl-alpha-D-glucosamine <=> UDP-2-acetamido-4-dehydro-2,6-dideoxyglucose. UDP-N-acetyl-alpha-D-glucosamine <=> UDP-2-acetamido-4-dehydro-2,6-dideoxyglucose + H2O (R10266, EC 4.2.1.135). Catalysed by UDP-N-acetylglucosamine 4,6-dehydratase: FE240_10095.
* UDP-2-acetamido-4-dehydro-2,6-dideoxyglucose <=> UDP-2-acetamido-4-amino-2,4,6-trideoxy-alpha-D-glucose. UDP-2-acetamido-4-amino-2,4,6-trideoxy-alpha-D-glucose + 2-Oxoglutarate <=> UDP-2-acetamido-4-dehydro-2,6-dideoxyglucose + L-Glutamate (R04529, EC 2.6.1.34). Catalysed by UDP-4-amino-4,6-dideoxy-N-acetyl-beta-L-idosamine transaminase / UDP-N-acetylbacillosamine transaminase: FE240_10090.
* UDP-2-acetamido-4-(D-alanylamino)-2,4,6-trideoxy-alpha-D-mannopyranose <=> 2-Acetamido-4-(D-alanylamino)-2,4,6-trideoxy-D-mannopyranose. UDP-2-acetamido-4-(D-alanylamino)-2,4,6-trideoxy-alpha-D-mannopyranose + H2O <=> 2-Acetamido-4-(D-alanylamino)-2,4,6-trideoxy-D-mannopyranose + UDP (R12559, EC 3.6.1.-). Catalysed by UDP-2,4-diacetamido-2,4,6-trideoxy-beta-L-gulopyranose hydrolase / UDP-2-acetamido-4-(D-alanylamino)-2,4,6-trideoxy-alpha-D-mannopyranose hydrolase: FE240_10070.
* (2S)-2-Phospholactate <=> (2S)-Lactyl-2-diphospho-5'-guanosine. (2S)-2-Phospholactate + GTP <=> (2S)-Lactyl-2-diphospho-5'-guanosine + Diphosphate (R09397, EC 2.7.7.68). Catalysed by 2-phospho-L-lactate/phosphoenolpyruvate guanylyltransferase: FE240_15075.
* Starch <=> Maltodextrin. Starch + n H2O <=> (n+1) Maltodextrin (R11261, EC 3.2.1.68). Catalysed by isoamylase: glgX (FE240_03710).
* L-Threonine <=> 2-Oxobutanoate. L-Threonine <=> 2-Oxobutanoate + Ammonia (R00996, EC 4.3.1.19). Catalysed by threonine dehydratase: ilvA (FE240_00010).
* (Gal)1 (GlcNAc)2 (S)1 <=> (Gal)1 (GlcNAc)1 (S)1. G13074 + H2O <=> G01391 + N-Acetyl-D-glucosamine (R07809, EC 3.2.1.52). Catalysed by hexosaminidase: FE240_05865, FE240_11325.
* (Gal)1 (GlcNAc)2 (S)2 <=> (Gal)1 (GlcNAc)1 (S)1. G13073 + H2O <=> G01391 + N-Acetyl-D-glucosamine 6-sulfate (R07810, EC 3.2.1.52). Catalysed by hexosaminidase: FE240_05865, FE240_11325.
* Ammonia <=> L-Glutamine. ATP + L-Glutamate + Ammonia <=> ADP + Orthophosphate + L-Glutamine (R00253, EC 6.3.1.2). Catalysed by glutamine synthetase: FE240_00195, FE240_18215.
* (2R)-3-Sulfolactate <=> 3-Sulfopyruvate. (2R)-3-Sulfolactate + NAD+ <=> 3-Sulfopyruvate + NADH + H+ (R07136, EC 1.1.1.37). Catalysed by malate dehydrogenase: mdh.
* 3-Oxopropanoate <=> Acetyl-CoA. 3-Oxopropanoate + CoA + NAD+ <=> Acetyl-CoA + CO2 + NADH + H+ (R00705, EC 1.2.1.18, 1.2.1.27). Catalysed by malonate-semialdehyde dehydrogenase (acetylating) / methylmalonate-semialdehyde dehydrogenase: FE240_06850.
* 3-Oxopropanoate <=> Acetyl-CoA. 3-Oxopropanoate + CoA + NADP+ <=> Acetyl-CoA + CO2 + NADPH + H+ (R00706, EC 1.2.1.18). Catalysed by malonate-semialdehyde dehydrogenase (acetylating) / methylmalonate-semialdehyde dehydrogenase: FE240_06850.
* O-Phospho-L-homoserine <=> L-Threonine. O-Phospho-L-homoserine + H2O <=> L-Threonine + Orthophosphate (R01466, EC 4.2.3.1). Catalysed by threonine synthase: thrC (FE240_04785).
* Reduced FMN <=> FMN. Reduced FMN + NAD+ <=> FMN + NADH + H+ (R05705, EC 1.5.1.41). Catalysed by NAD(P)H-flavin reductase: FE240_18080.
* (GalNAc)2 (GlcA)1 (S)1 <=> DWA-2. G13043 + H2O <=> DWA-2 + N-Acetylgalactosamine (R07824, EC 3.2.1.35). Catalysed by hyaluronoglucosaminidase: FE240_05340.
* 1-Dephospho-KDO2-lipid A <=> 1-PEtN-KDO2-lipid A. Phosphatidylethanolamine + 1-Dephospho-KDO2-lipid A <=> Diacylglycerol + 1-PEtN-KDO2-lipid A (R12202, EC 2.7.8.43). Catalysed by lipid A ethanolaminephosphotransferase: FE240_05565.
* L-Serine <=> Pyruvate. L-Serine <=> Pyruvate + Ammonia (R00220, EC 4.3.1.17, 4.3.1.19). Catalysed by L-serine dehydratase: FE240_07110, FE240_07115; threonine dehydratase: ilvA.
* 8-Amino-7-(carboxyamino)nonanoate <=> Dethiobiotin. 8-Amino-7-(carboxyamino)nonanoate + ATP <=> Dethiobiotin + ADP + Orthophosphate (R12934, EC 6.3.3.3). Catalysed by dethiobiotin synthetase: bioD.
* Rhamnosyl-N-acetyl-glucosaminyl-decaprenyl diphosphate + UDP-alpha-D-galactofuranose <=> Glycolipid 3. UDP-alpha-D-galactofuranose + Rhamnosyl-N-acetyl-glucosaminyl-decaprenyl diphosphate <=> UDP + Glycolipid 3 (R12078, EC 2.4.1.287). Catalysed by rhamnopyranosyl-N-acetylglucosaminyl-diphospho-decaprenol beta-1,3/1,4-galactofuranosyltransferase: FE240_10025.
* Glycolipid 3 <=> Glycolipid 4. UDP-alpha-D-galactofuranose + Glycolipid 3 <=> UDP + Glycolipid 4 (R12079, EC 2.4.1.287). Catalysed by rhamnopyranosyl-N-acetylglucosaminyl-diphospho-decaprenol beta-1,3/1,4-galactofuranosyltransferase: FE240_10025.
* S-Adenosyl-L-homocysteine <=> L-Homocysteine. S-Adenosyl-L-homocysteine + H2O <=> Adenosine + L-Homocysteine (R00192, EC 3.13.2.1). Catalysed by adenosylhomocysteinase: FE240_09815.
* 1D-myo-Inositol 3-phosphate <=> myo-Inositol. 1D-myo-Inositol 3-phosphate + H2O <=> myo-Inositol + Orthophosphate (R01187, EC 3.1.3.25). Catalysed by myo-inositol-1(or 4)-monophosphatase: suhB (FE240_10155).
* (S)-Malate <=> Pyruvate + CO2. (S)-Malate + NADP+ <=> Pyruvate + CO2 + NADPH + H+ (R00216, EC 1.1.1.40). Catalysed by malate dehydrogenase (oxaloacetate-decarboxylating)(NADP+): FE240_18400.
* 2-Oxo-2,3-dihydrofuran-5-acetate <=> 3-Oxoadipate. 2-Oxo-2,3-dihydrofuran-5-acetate + H2O <=> 3-Oxoadipate (R02991, EC 3.1.1.24). Catalysed by 3-oxoadipate enol-lactonase: FE240_09855.
* sn-Glycerol 3-phosphate <=> 1-Acyl-sn-glycerol 3-phosphate. sn-Glycerol 3-phosphate + Acyl-CoA <=> 1-Acyl-sn-glycerol 3-phosphate + CoA (R00851, EC 2.3.1.15). Catalysed by glycerol-3-phosphate O-acyltransferase: plsB (FE240_18835).
* 1-Acyl-sn-glycerol 3-phosphate <=> Phosphatidate. Phosphatidate + CoA <=> 1-Acyl-sn-glycerol 3-phosphate + Acyl-CoA (R02241, EC 2.3.1.51). Catalysed by 1-acyl-sn-glycerol-3-phosphate acyltransferase: FE240_13635.
* (S)-1-Pyrroline-5-carboxylate <=> L-Proline. L-Proline + NAD+ <=> (S)-1-Pyrroline-5-carboxylate + NADH + H+ (R01248, EC 1.5.1.2). Catalysed by pyrroline-5-carboxylate reductase: proC.
* Prephenate <=> 3-(4-Hydroxyphenyl)pyruvate. Prephenate + NAD+ <=> 3-(4-Hydroxyphenyl)pyruvate + CO2 + NADH + H+ (R01728, EC 1.3.1.12). Catalysed by chorismate mutase / prephenate dehydrogenase: tyrA.
* Prephenate <=> L-Arogenate. Oxaloacetate + L-Arogenate <=> L-Aspartate + Prephenate (R01731, EC 2.6.1.57). Catalysed by aromatic-amino-acid transaminase: FE240_16210.
* L-Ornithine <=> D-Ornithine (R00672, EC 5.1.1.10). Catalysed by amino-acid racemase: FE240_03020; amino-acid racemase: alr.
* L-Arogenate <=> L-Phenylalanine. L-Arogenate <=> L-Phenylalanine + H2O + CO2 (R00691, EC 4.2.1.51). Catalysed by chorismate mutase / prephenate dehydratase: FE240_12700.
* N-Acetyl-D-glucosamine <=> N-Acetyl-D-glucosamine 6-phosphate. ATP + N-Acetyl-D-glucosamine <=> ADP + N-Acetyl-D-glucosamine 6-phosphate (R01201, EC 2.7.1.59). Catalysed by N-acetylglucosamine kinase: FE240_11860.
* L-Ornithine <=> Putrescine. L-Ornithine <=> Putrescine + CO2 (R00670, EC 4.1.1.17). Catalysed by ornithine decarboxylase: FE240_11800.
* UDP-alpha-D-galactose <=> UDP-alpha-D-galactofuranose (R00505, EC 5.4.99.9). Catalysed by UDP-galactopyranose mutase: glf (FE240_10030).
* Hexadecanoic acid <=> Palmitoyl-CoA. ATP + Hexadecanoic acid + CoA <=> AMP + Palmitoyl-CoA + Diphosphate (R01280, EC 6.2.1.3). Catalysed by long-chain-fatty-acid---CoA ligase: FE240_01955, FE240_09235, fadD (FE240_10460).
* Ubiquinone + NADH + H+ => Ubiquinol + NAD+. Ubiquinone + NADH + H+ + 4 H+ <=> Ubiquinol + NAD+ + 4 H+ (R11945, EC 7.1.1.2). Catalysed by NADH-quinone oxidoreductase subunit A: FE240_02640; NADH-quinone oxidoreductase subunit B: FE240_02635; NADH-quinone oxidoreductase subunit E: nuoE (FE240_02625); NADH-quinone oxidoreductase subunit F: nuoF (FE240_02620); NADH-quinone oxidoreductase subunit G: nuoG (FE240_02615); NADH-quinone oxidoreductase subunit H: nuoH (FE240_02610); NADH-quinone oxidoreductase subunit I: nuoI (FE240_02605); NADH-quinone oxidoreductase subunit J: nuoJ (FE240_02600); NADH-quinone oxidoreductase subunit K: nuoK (FE240_02595); NADH-quinone oxidoreductase subunit L: nuoL (FE240_02590); NADH-quinone oxidoreductase subunit M: nuoM (FE240_02585); NADH-quinone oxidoreductase subunit N: nuoN (FE240_02580); NADH-quinone oxidoreductase subunit C/D: nuoC (FE240_02630).
* D-Ribose 5-phosphate <=> 5-Phospho-alpha-D-ribose 1-diphosphate. ATP + D-Ribose 5-phosphate <=> AMP + 5-Phospho-alpha-D-ribose 1-diphosphate (R01049, EC 2.7.6.1). Catalysed by ribose-phosphate pyrophosphokinase: FE240_13900.
* 2-Oxoadipate <=> Glutaryl-CoA. 2-Oxoadipate + CoA + NAD+ <=> Glutaryl-CoA + CO2 + NADH + H+ (R01933, EC 1.2.1.-). Catalysed by dihydrolipoyl dehydrogenase: lpdA; 2-oxoglutarate dehydrogenase E2 component (dihydrolipoamide succinyltransferase): odhB.
* Malonyl-[acyl-carrier protein] + Hexadecanoyl-[acp] <=> 3-Oxostearoyl-[acp]. Hexadecanoyl-[acp] + Malonyl-[acyl-carrier protein] <=> 3-Oxostearoyl-[acp] + Acyl-carrier protein + CO2 (R07762, EC 2.3.1.179, 2.3.1.41). Catalysed by 3-oxoacyl-[acyl-carrier-protein] synthase I: fabB; 3-oxoacyl-[acyl-carrier-protein] synthase II: fabF.
* 3-Oxostearoyl-[acp] <=> (3R)-3-Hydroxyoctadecanoyl-[acyl-carrier protein]. 3-Oxostearoyl-[acp] + NADPH + H+ <=> (3R)-3-Hydroxyoctadecanoyl-[acyl-carrier protein] + NADP+ (R07763, EC 1.1.1.100). Catalysed by 3-oxoacyl-[acyl-carrier protein] reductase: FE240_06875, fabG.
* (3R)-3-Hydroxyoctadecanoyl-[acyl-carrier protein] <=> (2E)-Octadecenoyl-[acp]. (3R)-3-Hydroxyoctadecanoyl-[acyl-carrier protein] <=> (2E)-Octadecenoyl-[acp] + H2O (R07764, EC 2.3.1.-, 4.2.1.-). Catalysed by 3-hydroxyacyl-[acyl-carrier-protein] dehydratase: fabZ.
* Octanoic acid <=> [Lipoyl-carrier protein E2]-N6-octanoyl-L-lysine. ATP + Octanoic acid + Lipoyl-carrier protein E2 <=> [Lipoyl-carrier protein E2]-N6-octanoyl-L-lysine + AMP + Diphosphate (R12429, EC 6.3.1.20). Catalysed by lipoate---protein ligase: FE240_05090.
* Retinol <=> Retinal. Retinol + NAD+ <=> Retinal + NADH + H+ (R02124, EC 1.1.1.1). Catalysed by S-(hydroxymethyl)glutathione dehydrogenase / alcohol dehydrogenase: FE240_16635.
* CoA <=> Acyl-carrier protein. CoA + Apo-[acyl-carrier protein] <=> Adenosine 3',5'-bisphosphate + Acyl-carrier protein (R01625, EC 2.7.8.-). Catalysed by 4'-phosphopantetheinyl transferase: FE240_05165.
* Acyl-carrier protein <=> Pantetheine 4'-phosphate. Acyl-carrier protein + H2O <=> Pantetheine 4'-phosphate + Apo-[acyl-carrier protein] (R01623, EC 3.1.4.14). Catalysed by acyl carrier protein phosphodiesterase: FE240_12560.
* Pantetheine 4'-phosphate <=> Dephospho-CoA. Dephospho-CoA + H2O <=> Pantetheine 4'-phosphate + AMP (R03036, EC 3.6.1.9). Catalysed by nucleoside triphosphate diphosphatase: mazG (FE240_13475).
* Acetoacetyl-CoA <=> Acetoacetate. ATP + Acetoacetate + CoA <=> AMP + Diphosphate + Acetoacetyl-CoA (R01357, EC 6.2.1.16). Catalysed by acetoacetyl-CoA synthetase: FE240_18440.
* (S)-3-Hydroxybutanoyl-CoA <=> (R)-3-Hydroxybutanoyl-CoA (R03276, EC 5.1.2.3). Catalysed by 3-hydroxyacyl-CoA dehydrogenase / enoyl-CoA hydratase / 3-hydroxybutyryl-CoA epimerase: fadJ; 3-hydroxyacyl-CoA dehydrogenase / enoyl-CoA hydratase / 3-hydroxybutyryl-CoA epimerase / enoyl-CoA isomerase: fadB.
* Crotonoyl-CoA <=> Butanoyl-CoA. Butanoyl-CoA + NAD+ <=> Crotonoyl-CoA + NADH + H+ (R01171, EC 1.3.1.44). Catalysed by enoyl-[acyl-carrier protein] reductase / trans-2-enoyl-CoA reductase (NAD+): FE240_00280, FE240_09465.
* 3-Oxopropanoate <=> beta-Alanine. L-Alanine + 3-Oxopropanoate <=> Pyruvate + beta-Alanine (R00907, EC 2.6.1.18). Catalysed by beta-alanine--pyruvate transaminase: FE240_16535.
* 3-Oxopropanoate <=> beta-Alanine. beta-Alanine + 2-Oxoglutarate <=> 3-Oxopropanoate + L-Glutamate (R00908, EC 2.6.1.19). Catalysed by 4-aminobutyrate aminotransferase / (S)-3-amino-2-methylpropionate transaminase / 5-aminovalerate transaminase: gabT.
* Propanoyl-CoA <=> Propanoyl phosphate. Propanoyl-CoA + Orthophosphate <=> Propanoyl phosphate + CoA (R00921, EC 2.3.1.8). Catalysed by phosphate acetyltransferase: FE240_02790.
* Propanoyl-CoA <=> 2-Methylacetoacetyl-CoA. Propanoyl-CoA + Acetyl-CoA <=> CoA + 2-Methylacetoacetyl-CoA (R00927, EC 2.3.1.16). Catalysed by acetyl-CoA acyltransferase: fadI, fadA.
* Propanoyl-CoA <=> Enzyme N6-(S-propyldihydrolipoyl)lysine. Propanoyl-CoA + Enzyme N6-(dihydrolipoyl)lysine <=> CoA + Enzyme N6-(S-propyldihydrolipoyl)lysine (R10998, EC 2.3.1.168). Catalysed by 2-oxoisovalerate dehydrogenase E2 component (dihydrolipoyl transacylase): FE240_11170.
* Fumarate <=> L-Aspartate. L-Aspartate <=> Fumarate + Ammonia (R00490, EC 4.3.1.1). Catalysed by aspartate ammonia-lyase: aspA (FE240_01035).
* L-Glutamate <=> L-Glutamine. L-Glutamine + H2O <=> L-Glutamate + Ammonia (R00256, EC 3.5.1.2, 6.3.5.5). Catalysed by glutaminase: glsB (FE240_01225); carbamoyl-phosphate synthase large subunit: carB; carbamoyl-phosphate synthase small subunit: carA.
* L-Glutamate <=> D-Glutamate (R00260, EC 5.1.1.3). Catalysed by glutamate racemase: FE240_00355.
* 2-Oxoglutarate <=> L-Glutamate. 2 L-Glutamate + NADP+ <=> L-Glutamine + 2-Oxoglutarate + NADPH + H+ (R00114, EC 1.4.1.13). Catalysed by glutamate synthase (NADPH) large chain: gltB; glutamate synthase (NADPH) small chain: FE240_10830.
* L-Glutamate <=> (S)-1-Pyrroline-5-carboxylate. (S)-1-Pyrroline-5-carboxylate + NAD+ + 2 H2O <=> L-Glutamate + NADH + H+ (R00707, EC 1.2.1.88). Catalysed by RHH-type transcriptional regulator, proline utilization regulon repressor / proline dehydrogenase / delta 1-pyrroline-5-carboxylate dehydrogenase: putA.
* 2-Oxoglutarate <=> L-Glutamate. L-Glutamate + NAD+ + H2O <=> 2-Oxoglutarate + Ammonia + NADH + H+ (R00243, EC 1.4.1.2). Catalysed by glutamate dehydrogenase: FE240_08375.
* (4R)-4-Hydroxy-2-oxoglutarate <=> L-erythro-4-Hydroxyglutamate. L-erythro-4-Hydroxyglutamate + 2-Oxoglutarate <=> (4R)-4-Hydroxy-2-oxoglutarate + L-Glutamate (R05052, EC 2.6.1.1). Catalysed by aspartate aminotransferase: FE240_06220.
* L-erythro-4-Hydroxyglutamate <=> L-1-Pyrroline-3-hydroxy-5-carboxylate. L-1-Pyrroline-3-hydroxy-5-carboxylate + NAD+ + 2 H2O <=> L-erythro-4-Hydroxyglutamate + NADH + H+ (R04444, EC 1.2.1.88). Catalysed by RHH-type transcriptional regulator, proline utilization regulon repressor / proline dehydrogenase / delta 1-pyrroline-5-carboxylate dehydrogenase: putA.
* L-erythro-4-Hydroxyglutamate <=> L-1-Pyrroline-3-hydroxy-5-carboxylate. L-1-Pyrroline-3-hydroxy-5-carboxylate + NADP+ + 2 H2O <=> L-erythro-4-Hydroxyglutamate + NADPH + H+ (R04445, EC 1.2.1.88). Catalysed by RHH-type transcriptional regulator, proline utilization regulon repressor / proline dehydrogenase / delta 1-pyrroline-5-carboxylate dehydrogenase: putA.
* L-erythro-4-Hydroxyglutamate <=> L-4-Hydroxyglutamate semialdehyde. L-erythro-4-Hydroxyglutamate + NADH + H+ <=> L-4-Hydroxyglutamate semialdehyde + NAD+ + H2O (R05051, EC 1.2.1.88). Catalysed by RHH-type transcriptional regulator, proline utilization regulon repressor / proline dehydrogenase / delta 1-pyrroline-5-carboxylate dehydrogenase: putA.
* Pyridoxine <=> Pyridoxine phosphate. ATP + Pyridoxine <=> ADP + Pyridoxine phosphate (R01909, EC 2.7.1.35). Catalysed by pyridoxine kinase: pdxY (FE240_11625).
* Pyridoxine <=> Pyridoxine phosphate. Pyridoxine + Orthophosphate <=> Pyridoxine phosphate + H2O (R01911, EC 3.1.3.74). Catalysed by sugar-phosphatase / pyridoxal phosphatase: FE240_16795.
* Glycine <=> L-2-Amino-3-oxobutanoic acid. Acetyl-CoA + Glycine <=> CoA + L-2-Amino-3-oxobutanoic acid (R00371, EC 2.3.1.29). Catalysed by glycine C-acetyltransferase: FE240_16740.
* L-Threonine <=> L-2-Amino-3-oxobutanoic acid. L-Threonine + NAD+ <=> L-2-Amino-3-oxobutanoic acid + NADH + H+ (R01465, EC 1.1.1.103). Catalysed by threonine 3-dehydrogenase: FE240_16745.
* Ammonia <=> Hydroxylamine. Ammonia + NAD+ + H2O <=> Hydroxylamine + NADH + H+ (R00143, EC 1.7.99.1). Catalysed by hydroxylamine reductase: hcp (FE240_12655).
* Ammonia <=> Carbamoyl phosphate. ATP + Ammonia + HCO3- <=> ADP + Carbamoyl phosphate + H2O (R00150, EC 2.7.2.2). Catalysed by carbamate kinase: arcC (FE240_18500).
* Acetate <=> Acetyl adenylate. ATP + Acetate <=> Diphosphate + Acetyl adenylate (R00316, EC 6.2.1.1). Catalysed by acetyl-CoA synthetase: acs.
* Acetyl adenylate <=> Acetyl-CoA. Acetyl adenylate + CoA <=> AMP + Acetyl-CoA (R00236, EC 6.2.1.1). Catalysed by acetyl-CoA synthetase: acs.
* Acetaldehyde <=> Phosphonoacetaldehyde. Phosphonoacetaldehyde + H2O <=> Acetaldehyde + Orthophosphate (R00747, EC 3.11.1.1). Catalysed by phosphonoacetaldehyde hydrolase: FE240_10880.
* Acetyl phosphate <=> Acetate. Acetyl phosphate + H2O <=> Acetate + Orthophosphate (R00317, EC 3.6.1.7). Catalysed by acylphosphatase: FE240_08080.
* Pyruvate <=> Acetyl-CoA. Acetyl-CoA + Formate <=> CoA + Pyruvate (R00212, EC 2.3.1.54). Catalysed by formate C-acetyltransferase: pflB (FE240_06410).
* Pyruvate <=> (R)-Lactate. (R)-Lactate + Acceptor <=> Pyruvate + Reduced acceptor (R00297, EC 1.1.99.6). Catalysed by D-lactate dehydrogenase: FE240_06500.
* Pyruvate <=> (R)-Lactate. (R)-Lactate + NAD+ <=> Pyruvate + NADH + H+ (R00704, EC 1.1.1.28). Catalysed by D-lactate dehydrogenase: FE240_18185.
* Pyruvate <=> L-Cysteine. L-Cysteine + H2O <=> Hydrogen sulfide + Pyruvate + Ammonia (R00782, EC 4.4.1.13). Catalysed by cysteine-S-conjugate beta-lyase: FE240_11005.
* L-Cystine <=> Thiocysteine. L-Cystine + H2O <=> Pyruvate + Ammonia + Thiocysteine (R02408, EC 4.4.1.13). Catalysed by cysteine-S-conjugate beta-lyase: FE240_11005.
* L-Cysteate <=> 3-Sulfopyruvate. L-Cysteate + 2-Oxoglutarate <=> 3-Sulfopyruvate + L-Glutamate (R02433, EC 2.6.1.1). Catalysed by aspartate aminotransferase: FE240_06220.
* D-Alanine <=> D-Alanyl-D-alanine. ATP + 2 D-Alanine <=> ADP + Orthophosphate + D-Alanyl-D-alanine (R01150, EC 6.3.2.4). Catalysed by D-alanine-D-alanine ligase: FE240_07935.
* L-Cysteine <=> D-Cysteine (R00903, EC 5.1.1.10). Catalysed by amino-acid racemase: FE240_03020; amino-acid racemase: alr.
* 3-Sulfinylpyruvate <=> 3-Sulfino-L-alanine. 3-Sulfino-L-alanine + 2-Oxoglutarate <=> 3-Sulfinylpyruvate + L-Glutamate (R02619, EC 2.6.1.1). Catalysed by aspartate aminotransferase: FE240_06220.
* L-Cysteine + [Enzyme]-cysteine <=> [Enzyme]-S-sulfanylcysteine. [Enzyme]-cysteine + L-Cysteine <=> [Enzyme]-S-sulfanylcysteine + L-Alanine (R07460, EC 2.8.1.7). Catalysed by cysteine desulfurase: FE240_12485.
* 3-Sulfino-L-alanine <=> Hypotaurine. 3-Sulfino-L-alanine <=> Hypotaurine + CO2 (R02466, EC 4.1.1.15). Catalysed by glutamate decarboxylase: FE240_02700.

Name of this pathway: Metabolic pathways - Aeromonas simiae
KEGG pathway asim01100
